Fatty Acid Metabolism in an organism or community that the file does not name
Subsystem of modelGb1_bin17 (Angione-Lab/XTREAM-WP2-metabolic-modelling), a genome-scale metabolic model of an organism or community that the file does not name. It holds 3 reactions and 1 gene.
The model file names no subsystems; reactions are grouped by the subsystem or pathway that their identifiers have in BiGG, VMH, KEGG or MetaCyc, so a group may be only a fragment of its pathway.

- H+ + Nicotinamide adenine dinucleotide phosphate - reduced + O2 + Palmitoyl-CoA (n-C16:0CoA) => 2 H2O + Hexadecenoyl-CoA (n-C16:1CoA) + Nicotinamide adenine dinucleotide phosphate in the cytosol. Palmitoyl CoA desaturase  n C160CoA   n C161CoA (EC 1.14.19.1), no gene assigned. MetaNetX MNXR97238.
- ATP + 7 Coenzyme A + 6 Flavin adenine dinucleotide oxidized + 6 H2O + 6 Nicotinamide adenine dinucleotide + Tetradecanoate (n-C14:0) => 7 Acetyl-CoA + AMP + 6 Flavin adenine dinucleotide reduced + 6 H+ + 6 Nicotinamide adenine dinucleotide - reduced + Diphosphate in the cytosol. Fatty acid oxidation (tetradecanoate), no gene assigned. MetaNetX MNXR99245.
- H+ + Malonyl CoA => Acetyl-CoA + CO2 in the cytosol. Malonyl-CoA Decarboxylase cytoplasmic (EC 4.1.1.9), encoded by NODE_5891_length_8252_cov_13_351714. Rhea 18781, 18782; KEGG R00233; MetaNetX MNXR101412.